One subsystem of Linum_usitatissimum_SEED_model (dengxiao01/model_contorl), a genome-scale metabolic model of Linum usitatissimum: 3 reactions and 4 genes.
The model file names no subsystems; reactions are grouped by the subsystem or pathway that their identifiers have in BiGG, VMH, KEGG or MetaCyc, so a group may be only a fragment of its pathway.

reaction | equation | compartment | EC | gene rule | PMID
L asparagine hydro lyase 3 cyanoalanine forming m0 | L-Asparagine <-> H2O + L-3-Cyanoalanine | mitochondria_0 | 4.2.1.65 | Lus10013313 or Lus10005201 | -
3-Cyano-L-alanine aminohydrolase | 2 H2O + L-3-Cyanoalanine -> NH3 + L-Aspartate | mitochondria_0 | 3.5.5.4 | Lus10013313 or Lus10005201 | -
L-cysteine hydrogen-sulfide-lyase (adding HCN) | L-Cysteine + HCN <-> H+ + H2S + L-3-Cyanoalanine | mitochondria_0 | 4.4.1.9 | Lus10036370 or Lus10014765 | -

Genes: Lus10013313, Lus10005201, Lus10036370, Lus10014765

Subsystem: Cyanoamino acid metabolism